303.754 (emmamglass/ProbioticsAndWomensHealth): Ethylbenzene degradation
Organism: Pseudomonas putida
5 reactions and 3 genes.
The model file names no subsystems; reactions are grouped by the subsystem or pathway that their identifiers have in BiGG, VMH, KEGG or MetaCyc, so a group may be only a fragment of its pathway.
Identifiers like ppt:PPS_2607 are KEGG genes, often of other species, which seem to stand in for this genome's matching genes.

- Ethylenzene => Styrene + 2 H+ in the cytosol. rxn03724 (EC 1.14.12.12), encoded by ppt:PPS_2607.
- NADH + O2 + H+ + Ethylenzene => (S)-1-Phenylethanol + H2O + NAD in the cytosol. rxn11656 (EC 1.14.12.12), encoded by ppt:PPS_2607.
- NADH + O2 + H+ + (S)-1-Phenylethanol => Acetophenone + 2 H2O + NAD in the cytosol. rxn11657 (EC 1.14.12.12), encoded by ppt:PPS_2607.
- O2 + 2 Acetophenone => 2 2-Hydroxyacetophenone in the cytosol. rxn03727 (EC 1.14.12.12), encoded by ppt:PPS_2607.
- Benzoyl acetyl-CoA + CoA <=> Acetyl-CoA + Benzoyl-CoA in the cytosol. R05506 (EC 2.3.1.-, 2.3.1.16), encoded by ppuh:B479_13120 or ppt:PPS_1700.